TCA Cycle in Leptospira interrogans serovar Copenhageni
Subsystem of Leptospira interrogans serovar Copenhageni str. Fiocruz L1-130 SEED model (ModelSEED/ProjectNotebooks), a genome-scale metabolic model of Leptospira interrogans serovar Copenhageni. It holds 14 reactions and 16 genes.

reaction | equation | compartment | EC | gene rule | PMID
(S)-malate:NAD+ oxidoreductase | NAD + L-Malate ⇌ NADH + Oxaloacetate + H+ | cytosol | 1.1.1.37 | peg.1733 | -
Citrate oxaloacetate-lyase ((pro-3S)-CH2COO- -> acetyl-CoA) | H2O + Acetyl-CoA + Oxaloacetate → CoA + H+ + Citrate | cytosol | 2.3.3.1 | (peg.2745) or (peg.2839) | -
citrate hydro-lyase | Citrate ⇌ Isocitrate | cytosol | 4.2.1.3 | peg.3633 | -
Isocitrate:NADP+ oxidoreductase (decarboxylating) | NADP + Isocitrate ⇌ NADPH + H+ + Oxalosuccinate | cytosol | 1.1.1.42 | (peg.3151) or (peg.3233) | -
Oxalosuccinate:NADP+ oxidoreductase (decarboxylating) | H+ + Oxalosuccinate → CO2 + 2-Oxoglutarate | cytosol | 1.1.1.42 | (peg.3151) or (peg.3233) | -
2-Oxoglutarate:Thiamin diphosphate 2-oxidoreductase(decarboxylating | 2-Oxoglutarate + TPP + H+ → CO2 + 3-Carboxy-1-hydroxypropyl-ThPP | cytosol | 1.2.4.2 | peg.2402 | -
3-Carboxy-1-hydroxypropyl-ThPP:lipoamde | Lipoamide + 3-Carboxy-1-hydroxypropyl-ThPP ⇌ TPP + S-Succinyldihydrolipoamide | cytosol | 1.2.4.2 | peg.2402 | -
succinyl-CoA:enzyme N6-(dihydrolipoyl)lysine S-succinyltransferase | Succinyl-CoA + Dihydrolipoamide ⇌ CoA + S-Succinyldihydrolipoamide | cytosol | 2.3.1.61 | peg.2404 | -
isocitrate hydro-lyase | Isocitrate ⇌ H2O + cis-Aconitate | cytosol | 4.2.1.3 | peg.3633 | -
citrate hydro-lyase | Citrate ⇌ H2O + cis-Aconitate | cytosol | 4.2.1.3 | peg.3633 | -
(S)-Malate hydro-lyase | L-Malate ⇌ H2O + Fumarate | cytosol | 4.2.1.2 | peg.154 | -
Succinate:(acceptor) oxidoreductase | FAD + Succinate ⇌ Fumarate + FADH2 | cytosol | 1.3.99.1 | peg.1941 and peg.1942 | -
Succinate:CoA ligase (ADP-forming) | ATP + CoA + Succinate ⇌ ADP + Phosphate + Succinyl-CoA | cytosol | 6.2.1.5 | peg.2497 and peg.2498 | -
Dihydrolipoamide:NAD+ oxidoreductase | NAD + Dihydrolipoamide ⇌ NADH + H+ + Lipoamide | cytosol | 1.8.1.4 | (peg.1129) or (peg.1754) or (peg.2403) | -